Phenylalanine metabolism in Prevotella intermedia
Subsystem of 28131.7 (emmamglass/Bacterial_Pathogens_GENRE_Database), a genome-scale metabolic model of Prevotella intermedia. It holds 6 reactions and 6 genes.
The model file names no subsystems; reactions are grouped by the subsystem or pathway that their identifiers have in BiGG, VMH, KEGG or MetaCyc, so a group may be only a fragment of its pathway.
The model names genes by KEGG entries, such as pit:PIN17_A0739. These are probably homologs, not this organism's own genes.

1. Caffeoyl-CoA O-methyltransferase (rxn33688_c), EC 2.1.1.104
   Caffeoyl-CoA + S-Adenosyl-L-methionine ⇌ Feruloyl-CoA + S-Adenosyl-homocysteine + H+  (cytosol)
   Genes: pit:PIN17_A0739

2. 2-phenylacetamide amidohydrolase (rxn32389_c), EC 3.5.1.4
   2-Phenylacetamide + H2O + H+ ⇌ NH3 + PACT  (cytosol)
   Genes: lagg:B0E33_10030

3. Phenylacetate-Coa Ligase (rxn30045_c), EC 6.2.1.30
   PACT + ATP + CoA → Phenylacetyl-CoA + PPi + AMP + 2 H+  (cytosol)
   Genes: dba:Dbac_1405 or dalk:DSCA_28400

4. Phenylalanine Transaminase (rxn38254_c), EC 2.6.1.1, 2.6.1.5, 2.6.1.57
   Phenylpyruvate + L-Glutamate ⇌ 2-Oxoglutarate + L-Phenylalanine  (cytosol)
   Genes: mdv:C5Q96_00430

5. 3-oxo-5,6-dehydrosuberyl-CoA thiolase (rxn38535_c), EC 2.3.1.16
   (5Z)-7-carboxy-3-oxohept-5-enoyl-CoA + CoA ⇌ 5-Carboxy-2-pentenoyl-CoA + Acetyl-CoA  (cytosol)
   Genes: aalg:AREALGSMS7_02917

6. 2-(1,2-Epoxy-1,2-Dihydrophenyl)Acetyl-Coa Isomerase (rxn16678_c), EC 5.3.3.18
   2-Oxepin-2(3H)-ylideneacetyl-CoA → 2-(1,2-Epoxy-1,2-dihydrophenyl)acetyl-CoA  (cytosol)
   Genes: aalg:AREALGSMS7_02917